flavin biosynthesis I (bacteria and plants) in an organism or community that the file does not name
Subsystem of output_orthofinder_from_LF82 (PaulineGHG/aucomana), a genome-scale metabolic model of an organism or community that the file does not name. It holds 4 reactions and 4 genes.

reaction | equation | compartment | EC | gene rule | PMID
3,4-dihydroxy-2-butanone 4-phosphate synthase | D-ribulose 5-phosphate → formate + H+ + 1-deoxy-L-glycero-tetrulose 4-phosphate | cytosol | - | UTI89_C3483 | -
6,7-dimethyl-8-ribityllumazine synthase | 5-amino-6-(D-ribitylamino)uracil + 1-deoxy-L-glycero-tetrulose 4-phosphate → H+ + 6,7-dimethyl-8-(1-D-ribityl)lumazine + phosphate + 2 H2O | cytosol | - | UTI89_C0437 | -
riboflavin synthase alpha chain | H+ + 2 6,7-dimethyl-8-(1-D-ribityl)lumazine → 5-amino-6-(D-ribitylamino)uracil + riboflavin | cytosol | - | UTI89_C1853 | -
GTP cyclohydrolase-2 | 3 H2O + GTP → 2 H+ + diphosphate + 2,5-diamino-6-(5-phospho-D-ribosylamino)pyrimidin-4(3H)-one + formate | cytosol | - | UTI89_C1548 | -